1075106.4 (emmamglass/ProbioticsAndWomensHealth): Sphingolipid metabolism
Organism: Bifidobacterium animalis subsp. lactis BLC1
4 reactions and 10 genes.
The model file names no subsystems; reactions are grouped by the subsystem or pathway that their identifiers have in BiGG, VMH, KEGG or MetaCyc, so a group may be only a fragment of its pathway.
The model names genes by KEGG entries, such as bla:BLA_0256. These are probably homologs, not this organism's own genes.

1. R06099 (rxn15402_c), EC 3.2.1.23
   LacCer + H2O <=> alpha-D-Galactose + Glucocerebroside  (cytosol)
   Genes: bla:BLA_0256 or lrs:PX52LOC_03356 or bla:BLA_0454 or bang:BBAG_1474

2. D-Glucosyl-N-acylsphingosine glucohydrolase (rxn15218_c), EC 3.2.1.45
   Glucocerebroside + H2O <=> Ceramide + ALPHA-D-GLUCOSE  (cytosol)
   Genes: bla:BLA_0619 or bla:BLA_0043

3. Sulfatide sulfohydrolase (rxn06798_c), EC 3.1.6.1, 3.1.6.8
   Sulfatide + H2O <=> Cerebroside + Sulfate + H+  (cytosol)
   Genes: vir:X953_15095

4. Digalactosylceramide galactohydrolase (rxn33707_c), EC 3.2.1.22
   Digalactosylceramide + H2O <=> beta D-Galactose + Cerebroside  (cytosol)
   Genes: bla:BLA_1524 or bcho:BcFMB_03150 or bla:BLA_0881